A KEGG organism pathway
Organism: Synechocystis sp. PCC 6803 GT-I (Prokaryotes > Bacteria > Cyanobacteriota > Synechocystis)
The steps and any description are KEGG's general ones. This genome's genes are matched to them by orthology.

[Reactions]
* beta-Alanine => Pantothenate. ATP + (R)-Pantoate + beta-Alanine <=> AMP + Diphosphate + Pantothenate (R02473, EC 6.3.2.1). Catalysed by pantoate ligase / CMP/dCMP kinase: panC_kcy (SYNGTI_1590).
* L-Aspartate => beta-Alanine. L-Aspartate <=> beta-Alanine + CO2 (R00489, EC 4.1.1.11, 4.1.1.15). Catalysed by aspartate 1-decarboxylase: panD (SYNGTI_2505); glutamate decarboxylase: gad (SYNGTI_0488).
* 3-Aminopropanal => beta-Alanine. 3-Aminopropanal + NAD+ + H2O <=> beta-Alanine + NADH + H+ (R00904, EC 1.2.1.3). Catalysed by aldehyde dehydrogenase (NAD+): slr0091 (SYNGTI_2601).
* 4-Aminobutyraldehyde => 4-Aminobutanoate. 4-Aminobutyraldehyde + NAD+ + H2O <=> 4-Aminobutanoate + NADH + H+ (R02549, EC 1.2.1.3). Catalysed by aldehyde dehydrogenase (NAD+): slr0091.

This pathway is beta-Alanine metabolism - Synechocystis sp. PCC 6803 GT-I.
KEGG pathway syt00410
Class: Metabolism > Metabolism of other amino acids
